One subsystem of AGORA2 Enterococcus faecium E2883, a genome-scale metabolic model of Enterococcus faecium E2883, version 2.01: 5 reactions and 5 genes.

1. Hydroxymethylglutaryl CoA synthase, EC 2.3.3.10
   CoA + H+ + Hydroxymethylglutaryl-CoA <=> Acetoacetyl-CoA + Acetyl-CoA + H2O  (cytosol)
   Genes: OKK_RS09430

2. Mevalonate Kinase (ATP) Cytosol
   ATP + (R)-mevalonate => (R)-5-phosphonatomevalonate(3-) + ADP + H+  (cytosol)
   Genes: OKK_RS16505

3. Phosphomevalonate Kinase, Cytosol
   (R)-5-phosphonatomevalonate(3-) + ATP => (R)-5-Diphosphomevalonate + ADP  (cytosol)
   Genes: OKK_RS16515

4. Diphosphomevalonate Decarboxylase, Cytosol
   (R)-5-Diphosphomevalonate + ATP => ADP + CO2 + Isopentenyl diphosphate + phosphate  (cytosol)
   Genes: OKK_RS16510

5. Isopentenyl-Diphosphate D-Isomerase, EC 5.3.3.2
   Isopentenyl diphosphate <=> Dimethylallyl diphosphate  (cytosol)
   Genes: OKK_RS16520

Subsystem: Squalene and cholesterol synthesis